GCA_010669225.1 (dienerlab/2026_strain_course): bacterial bioluminescence
Organism: an organism or community that the file does not name
6 reactions and 3 genes.

1. Dodecanoyl-[acyl-carrier-protein] hydrolase (rxn06556_c0), EC 3.1.2.21
   H2O + Dodecanoyl-ACP -> H+ + ACP + ddca  (cytosol)
   Genes: CP048627_1_1509 or CP048627_1_1670 or CP048627_1_255
   KEGG R04014; MetaNetX MNXR108591

2. fatty-acyl-ACP hydrolase (rxn08433_c0), EC 3.1.2.14
   H2O + Decanoyl-ACP -> H+ + ACP + Decanoate  (cytosol)
   KEGG R08158; MetaNetX MNXR111735

3. fatty-acyl-ACP hydrolase (rxn08434_c0), EC 3.1.2.14
   H2O + Myristoyl-ACP -> H+ + ACP + Myristic acid  (cytosol)
   KEGG R08159; MetaNetX MNXR111736

4. fatty-acyl-ACP hydrolase (rxn08438_c0), EC 3.1.2.14
   H2O + Octanoyl-ACP -> H+ + ACP + octanoate  (cytosol)
   KEGG R08157; MetaNetX MNXR111734

5. fatty-acyl-ACP hydrolase (rxn09456_c0), EC 3.1.2.14
   H2O + Octadecanoyl-ACP -> H+ + ACP + ocdca  (cytosol)

6. RXN-9548 (rxn34724_c0), EC 3.1.2.14
   H2O + Stearoyl-[acyl-carrier protein] -> H+ + ACP + ocdca  (cytosol)

Genes: CP048627_1_1509, CP048627_1_1670, CP048627_1_255